Cofactor and Prosthetic Group Biosynthesis in an organism or community that the file does not name
Subsystem of bin13.mdl (vicru93/Community-scale-metabolic-modelling-in-AD), a genome-scale metabolic model of an organism or community that the file does not name. It holds 6 reactions.
The model file names no subsystems; reactions are grouped by the subsystem or pathway that their identifiers have in BiGG, VMH, KEGG or MetaCyc, so a group may be only a fragment of its pathway.

- 2-Octaprenyl-6-methoxyphenol + 3 H2O + 2 ATP + NAD => 2-Octaprenyl-6-methoxy-1,4-benzoquinol + NADH + 2 ADP + 2 Phosphate + 3 H+ in the cytosol. 2-octaprenyl-6-methoxyphenol hydroxylase (anaerobic), no gene assigned.
- NADH + H+ + 2-C-methyl-D-erythritol2-4-cyclodiphosphate => H2O + NAD + 1-Hydroxy-2-methyl-2-butenyl 4-diphosphate in the cytosol. 2C-methyl-D-erythritol 2,4 cyclodiphosphate dehydratase, no gene assigned.
- ProtoporphyrinogenIX + 3 Fumarate => Protoporphyrin + 3 Succinate in the cytosol. protoporphyrinogen oxidase (anaerobic) (EC 1.3.3.4), no gene assigned.
- S-Adenosyl-L-methionine + 2-Demethylmenaquinone 8 => S-Adenosyl-homocysteine + H+ + Menaquinone 8 in the cytosol. S-adenosylmethione:2-demethylmenaquinone methyltransferase, no gene assigned.
- 2-Octaprenyl3-methyl-6-methoxy- 1,4-benzoquinol + 3 H2O + 2 ATP + NAD => NADH + 2 ADP + 2 Phosphate + 3 H+ + 2-Octaprenyl-3-methyl-5-hydroxy-6-methoxy-1,4-benzoquinol in the cytosol. 2-Octaprenyl-3-methyl-6-methoxy-1,4-benzoquinol hydroxylase (anaerobic), no gene assigned.
- 2-Octaprenylphenol + 3 H2O + 2 ATP + NAD => 2-Octaprenyl-6-hydroxyphenol + NADH + 2 ADP + 2 Phosphate + 3 H+ in the cytosol. 2-Octaprenylphenol hydroxylase (anaerobic), no gene assigned.